Cardiolipin Biosynthesis CL(i-12:0/15:0/23:0/i-24:0) (SMP0232442)

Organism: Homo sapiens
Category: Metabolite Pathway / Metabolic

Description:
Cardiolipin (CL) is an important component of the inner mitochondrial membrane where it constitutes about 20% of the total lipid composition. It is essential for the optimal function of numerous enzymes that are involved in mitochondrial energy metabolism (Wikipedia). Cardiolipin biosynthesis occurs mainly in the mitochondria, but there also exists an alternative synthesis route for CDP-diacylglycerol that takes place in the endoplasmic reticulum. This second route may supplement this pathway. All membrane-localized enzymes are coloured dark green in the image. First, dihydroxyacetone phosphate (or glycerone phosphate) from glycolysis is used by the cytosolic enzyme glycerol-3-phosphate dehydrogenase [NAD(+)] to synthesize sn-glycerol 3-phosphate. Second, the mitochondrial outer membrane enzyme glycerol-3-phosphate acyltransferase esterifies an acyl-group to the sn-1 position of sn-glycerol 3-phosphate to form 1-acyl-sn-glycerol 3-phosphate (lysophosphatidic acid or LPA). Third, the enzyme 1-acyl-sn-glycerol-3-phosphate acyltransferase converts LPA into phosphatidic acid (PA or 1,2-diacyl-sn-glycerol 3-phosphate) by esterifying an acyl-group to the sn-2 position of the glycerol backbone. PA is then transferred to the inner mitochondrial membrane to continue cardiolipin synthesis. Fourth, magnesium-dependent phosphatidate cytidylyltransferase catalyzes the conversion of PA into CDP-diacylglycerol. Fifth, CDP-diacylglycerol--glycerol-3-phosphate 3-phosphatidyltransferase synthesizes phosphatidylglycerophosphate (PGP). Sixth, phosphatidylglycerophosphatase and protein-tyrosine phosphatase dephosphorylates PGP to form phosphatidylglycerol (PG). Last, cardiolipin synthase catalyzes the synthesis of cardiolipin by transferring a phosphatidyl group from a second CDP-diacylglycerol to PG. It requires a divalent metal cation cofactor.

Reactions among these elements:
1. Dihydroxyacetone phosphate + NADH => Glycerol 3-phosphate + NAD; catalyst: Glycerol-3-phosphate dehydrogenase [NAD(+)], cytoplasmic (GPD1)
2. Isododecanoyl-CoA + Glycerol 3-phosphate => Coenzyme A + LysoPA(i-12:0/0:0); catalyst: Glycerol-3-phosphate acyltransferase (GPAM)

Proteins:
Glycerol-3-phosphate dehydrogenase [NAD(+)], cytoplasmic (GPD1, P21695); 1-Acyl-sn-glycerol-3-phosphate acyltransferase epsilon (AGPAT5, Q9NUQ2); Phosphatidate cytidylyltransferase 2 (CDS2, O95674); CDP-diacylglycerol--glycerol-3-phosphate 3-phosphatidyltransferase, mitochondrial (PGS1, Q32NB8); Phosphatidylglycerophosphatase and protein-tyrosine phosphatase 1 (PTPMT1, Q8WUK0); Cardiolipin synthase (CRLS1, Q9UJA2); Glycerol-3-phosphate acyltransferase

Genes in the diagram:
GPAM

Metabolites:
Coenzyme A; Cytidine monophosphate; Cytidine triphosphate; Dihydroxyacetone phosphate; Glycerol 3-phosphate; Hydrogen Ion; Isododecanoyl-CoA; LysoPA(i-12:0/0:0); NAD; NADH; Pentadecanoyl-CoA; PG(16:0/16:0); Phosphate; Pyrophosphate; Water

References:
PMID 16678169, PMID 21173190, PMID 22409430, PMID 16460752, PMID 24549054, PMID 7772607, PMID 14702039, PMID 17974005